Prokaryote_Universal (emmamglass/reconstructor): linear furanocoumarin biosynthesis
Organism: an organism or community that the file does not name
11 reactions.
The model file names no subsystems; reactions are grouped by the subsystem or pathway that their identifiers have in BiGG, VMH, KEGG or MetaCyc, so a group may be only a fragment of its pathway.

- DMAPP + Umbelliferone -> PPi + H+ + Demethylsuberosin in the cytosol. RXN-8382 (EC 2.5.1.-), no gene assigned.
- NADPH + O2 + H+ + Demethylsuberosin -> H2O + NADP + Marmesin in the cytosol. RXN-8383, no gene assigned.
- NADPH + O2 + H+ + Marmesin -> 2 H2O + NADP + Acetone + Ficusin in the cytosol. rxn11741 (EC 1.14.13.102), no gene assigned.
- O2 + Marmesin + Red-NADPH-Hemoprotein-Reductases <-> 2 H2O + H+ + Acetone + Ficusin + Flavin in the cytosol. rxn46202_c (EC 1.14.14.141), no gene assigned.
- NADPH + O2 + Ficusin -> H2O + NADP + Bergaptol in the cytosol. RXN-8387, no gene assigned.
- S-Adenosyl-L-methionine + Bergaptol <-> S-Adenosyl-homocysteine + Bergapten in the cytosol. S-Adenosyl-L-methionine:bergaptol O-methyltransferase (EC 2.1.1.69), no gene assigned.
- NADPH + O2 + Ficusin -> H2O + NADP + Bergaptol in the cytosol. RXN-8387, no gene assigned.
- O2 + Demethylsuberosin + Red-NADPH-Hemoprotein-Reductases <-> H2O + H+ + Marmesin + Flavin in the cytosol. rxn45283_c (EC 1.14.14.66), no gene assigned.
- NADPH + O2 + H+ + Marmesin -> 2 H2O + NADP + Acetone + Ficusin in the cytosol. (+)-marmesin,NADPH:oxygen oxidoreductase (EC 1.14.13.102), no gene assigned.
- NADPH + O2 + H+ + Demethylsuberosin -> H2O + NADP + Marmesin in the cytosol. RXN-8383, no gene assigned.
- DMAPP + Umbelliferone -> PPi + H+ + Demethylsuberosin in the cytosol. RXN-8382 (EC 2.5.1.-), no gene assigned.